Folate metabolism in Staphylococcus aureus M0221
Subsystem of AGORA2 Staphylococcus aureus M0221, a genome-scale metabolic model of Staphylococcus aureus M0221, version 2.01. It holds 24 reactions and 20 genes.

- chorismate + L-glutamine → 4-amino-4-deoxychorismate + L-glutamate in the cytosol. 4-amino-4-deoxychorismate synthase (EC 2.6.1.85), encoded by 1157016.3.1523_21.peg or 1157016.3.1524_22.peg. MetaNetX MNXR30623.
- 4-amino-4-deoxychorismate → 4-Aminobenzoate + H+ + Pyruvate in the cytosol. 4-aminobenzoate synthase (EC 4.1.3.38), encoded by 1157016.3.1525.peg. MetaNetX MNXR467.
- 2-Amino-4-hydroxy-6-hydroxymethyl-7,8-dihydropteridine + 4-Aminobenzoate → Dihydropteroate + H2O in the cytosol. dihydropteroate synthase (EC 2.5.1.15), encoded by SY3_RS10625. MetaNetX MNXR1587.
- ATP + Dihydropteroate + L-glutamate → ADP + 7,8-Dihydrofolate + H+ + phosphate in the cytosol. dihydrofolate synthase (EC 6.3.2.12), encoded by 1157016.3.2529_11_19.peg. MetaNetX MNXR32670.
- 7,8-Dihydrofolate + NADP+ ⇌ Folate + NADPH in the cytosol. dihydrofolate reductase (EC 1.5.1.3), encoded by SY3_RS15250 or SY3_RS17825. MetaNetX MNXR2269.
- 7,8-Dihydrofolate + H+ + NADPH ⇌ NADP+ + 5,6,7,8-Tetrahydrofolate in the cytosol. Dihydrofolate Reductase (EC 1.5.1.3), encoded by 1157016.3.2239_12.peg or 1157016.3.2730_12.peg. Rhea 15012; KEGG R00939; MetaNetX MNXR97401.
- ATP + L-glutamate + 5,6,7,8-Tetrahydrofolate → ADP + H+ + phosphate + Tetrahydrofolyl-[Glu](2) in the cytosol. TetrahydrofolateL-glutamate gamma-ligase (ADP-forming) (EC 6.3.2.17), encoded by 1157016.3.2529_11_19.peg. MetaNetX MNXR82872.
- ATP + Formate + 5,6,7,8-Tetrahydrofolate → 10-Formyltetrahydrofolate + ADP + phosphate in the cytosol. Formate-Tetrahydrofolate Ligase (EC 6.3.2.17), encoded by SY3_RS17005. MetaNetX MNXR2319.
- 10-Formyltetrahydrofolate + ATP + 4 L-glutamate → 10-formyltetrahydrofolate-[Glu](5) + ADP + 3 H2O + H+ + phosphate in the cytosol. Folylpolyglutamate Synthetase (10Fthf) (EC 6.3.2.17), encoded by SY3_RS16660 and SY3_RS16660. MetaNetX MNXR81305.
- H2O + 5,10-Methenyltetrahydrofolate ⇌ 10-Formyltetrahydrofolate + H+ in the cytosol. Methenyltetrahydrofolate Cyclohydrolase (EC 3.5.4.9), encoded by SY3_RS17005 or (SY3_RS13135 and SY3_RS13135). Rhea 23703; KEGG R01655; MetaNetX MNXR101748.
- 2-Amino-4-hydroxy-6-hydroxymethyl-7,8-dihydropteridine diphosphate + 4-Aminobenzoate → Dihydropteroate + Diphosphate in the cytosol. dihydropteroate synthase (EC 2.5.1.15), encoded by 1157016.3.1311.peg. MetaNetX MNXR69004.
- 7,8-dihydroneopterin 3-triphosphate(4-) + 3 H2O → Dihydroneopterin + 2 H+ + 3 phosphate in the cytosol. alkaline phosphatase (Dihydroneopterin) (EC 3.1.3.1), encoded by SY3_RS07755. MetaNetX MNXR603.
- Dihydroneopterin → 2-Amino-4-hydroxy-6-hydroxymethyl-7,8-dihydropteridine + glycolaldehyde in the cytosol. dihydroneopterin aldolase (EC 4.1.2.25), encoded by 1157016.3.1312_7.peg. MetaNetX MNXR1567.
- 2-Amino-4-hydroxy-6-hydroxymethyl-7,8-dihydropteridine + ATP → 2-Amino-4-hydroxy-6-hydroxymethyl-7,8-dihydropteridine diphosphate + AMP + H+ in the cytosol. 2-amino-4-hydroxy-6-hydroxymethyldihydropteridine diphosphokinase (EC 2.7.6.3), encoded by 1157016.3.1313.peg. MetaNetX MNXR55638.
- meso-2,6-Diaminoheptanedioate + H2O + NADP+ ⇌ H+ + L-2-Amino-6-oxopimelate + NADPH + Ammonium in the cytosol. Meso-diaminopimelate D-dehydrogenase (EC 1.4.1.16), encoded by 1157016.3.2208.peg. MetaNetX MNXR93769.
- 7,8-dihydroneopterin 3-triphosphate(4-) + H2O → Dihydroneopterin monophosphate + H+ + Diphosphate in the cytosol. Dihydroneopterin triphosphate pyrophosphatase (EC 3.6.1.-), no gene assigned. MetaNetX MNXR1717.
- Dihydroneopterin monophosphate + H2O → Dihydroneopterin + phosphate in the cytosol. Dihydroneopterin monophosphate dephosphorylase (EC 3.6.1.-), no gene assigned. MetaNetX MNXR1716.
- 5-formyltetrahydrofolate(2-) + ATP → ADP + 5,10-Methenyltetrahydrofolate + phosphate in the cytosol. 5-Formethyltetrahydrofolate Cyclo-Ligase (EC 6.3.3.2), encoded by SY3_RS16155. Rhea 10491; KEGG R02301; MetaNetX MNXR99668.
- 5,10-Methylenetetrahydrofolate + NADP+ ⇌ 5,10-Methenyltetrahydrofolate + NADPH in the cytosol. Methylenetetrahydrofolate Dehydrogenase (NADP) (EC 1.5.1.5), encoded by SY3_RS13135 and SY3_RS13135. Rhea 22815; KEGG R01220; MetaNetX MNXR101749.
- 5-Methyltetrahydrofolate + NADP+ ⇌ 2 H+ + 5,10-Methylenetetrahydrofolate + NADPH in the cytosol. methylenetetrahydrofolate reductase NADPH2 (EC 1.5.1.20), encoded by SY3_RS09845. MetaNetX MNXR3645.
- GTP + H2O → Formamidopyrimidine nucleoside triphosphate in the cytosol. GTP 7, 8-8, 9-Dihydrolase (EC 3.5.4.16), encoded by SY3_RS10950. MetaNetX MNXR2834.
- Formamidopyrimidine nucleoside triphosphate + H2O → 2,5-Diaminopyrimidine nucleoside triphosphate + Formate + H+ in the cytosol. Formamidopyrimidine Nucleoside Triphosphate 7, 8-8, 9-Dihydrolase (EC 3.5.4.16), encoded by SY3_RS10950. MetaNetX MNXR85297.
- 2,5-Diaminopyrimidine nucleoside triphosphate → 2,5-Diamino-6-(5-triphosphoryl-3,4-trihydroxy-2-oxopentyl)- amino-4-oxopyrimidine in the cytosol. GTP 7, 8-8, 9-Dihydrolase (EC 3.5.4.16), encoded by SY3_RS10950. MetaNetX MNXR74388.
- 7,8-dihydroneopterin 3-triphosphate(4-) + H2O → 2,5-Diamino-6-(5-triphosphoryl-3,4-trihydroxy-2-oxopentyl)- amino-4-oxopyrimidine in the cytosol. 2-Amino-4-Hydroxy-6- (Erythro-1, 2, 3-Trihydroxypropyl) Dihydropteridine Triphosphate 7, 8-8, 9-Dihydrolase (EC 3.5.4.16), encoded by SY3_RS10950. MetaNetX MNXR74304.

Genes: 1157016.3.1525.peg, 1157016.3.1523_21.peg, 1157016.3.1524_22.peg, SY3_RS07755, 1157016.3.2208.peg, SY3_RS15250, SY3_RS17825, 1157016.3.2239_12.peg, 1157016.3.2730_12.peg, 1157016.3.2529_11_19.peg, 1157016.3.1312_7.peg, SY3_RS10625, 1157016.3.1311.peg, SY3_RS16660, SY3_RS16155, SY3_RS17005, 1157016.3.1313.peg, SY3_RS09845, SY3_RS13135, SY3_RS10950